De Novo Triacylglycerol Biosynthesis TG(22:0/22:4(7Z,10Z,13Z,16Z)/20:4(5Z,8Z,11Z,14Z)) (SMP0019908, PW020783)

Organism: Homo sapiens
Category: Metabolic

Description:
A triglyceride (TG, triacylglycerol, TAG, or triacylglyceride) is an ester derived from glycerol and three fatty acids. Triglycerides are the main constituents of body fat in humans and other animals, as well as vegetable fat. They are also present in the blood to enable the bidirectional transference of adipose fat and blood glucose from the liver, and are a major component of human skin oils. (Wikipedia) De novo biosynthesis of triglycerides is also known as the phosphatidic acid pathway, and it is mainly associated with the liver and adipose tissue. All membrane-localized enzymes are coloured dark green in the image. First, dihydroxyacetone phosphate (or glycerone phosphate) from glycolysis is used by the cytosolic enzyme glycerol-3-phosphate dehydrogenase [NAD(+)] to synthesize sn-glycerol 3-phosphate. Second, the mitochondrial outer membrane enzyme glycerol-3-phosphate acyltransferase esterifies an acyl-group to the sn-1 position of sn-glycerol 3-phosphate to form 1-acyl-sn-glycerol 3-phosphate (lysophosphatidic acid or LPA). The next three steps are localized to the endoplasmic reticulum membrane. The enzyme 1-acyl-sn-glycerol-3-phosphate acyltransferase converts LPA into phosphatidic acid (1,2-diacyl-sn-glycerol 3-phosphate) by esterifying an acyl-group to the sn-2 position of the glycerol backbone. Next, magnesium-dependent phosphatidate phosphatase catalyzes the conversion of phosphatidic acid into diacylglycerol. Last, the enzyme diacylglycerol O-acyltransferase synthesizes triacylglycerol from diacylglycerol and a fatty acyl-CoA.

Reactions:
1. NADH + Dihydroxyacetone phosphate + Hydrogen Ion => NAD + Glycerol 3-phosphate; catalyst: Glycerol-3-phosphate dehydrogenase [NAD(+)], cytoplasmic (GPD1)
2. Docosanoyl-CoA + Glycerol 3-phosphate => Coenzyme A + LPA(22:0/0:0); catalyst: Glycerol-3-phosphate acyltransferase 1, mitochondrial (GPAM)
3. LPA(22:0/0:0) + Adrenoyl-CoA => Coenzyme A + PA(22:0/22:4(7Z,10Z,13Z,16Z)); catalyst: 1-acyl-sn-glycerol-3-phosphate acyltransferase alpha (AGPAT1)
4. Water + PA(22:0/22:4(7Z,10Z,13Z,16Z)) => DG(22:0/22:4(7Z,10Z,13Z,16Z)/0:0) + Phosphate; catalyst: Phosphatidate phosphatase LPIN1 (LPIN1)
5. DG(22:0/22:4(7Z,10Z,13Z,16Z)/0:0) + Arachidonyl-CoA => Coenzyme A + TG(22:0/22:4(7Z,10Z,13Z,16Z)/20:4(5Z,8Z,11Z,14Z)); catalyst: Diacylglycerol O-acyltransferase 1 (DGAT1)

Linked pathways:
Glycolysis via Dihydroxyacetone phosphate

Proteins:
Glycerol-3-phosphate acyltransferase 1, mitochondrial (GPAM, Q9HCL2); Glycerol-3-phosphate dehydrogenase [NAD(+)], cytoplasmic (GPD1, P21695); 1-acyl-sn-glycerol-3-phosphate acyltransferase alpha (AGPAT1, Q99943); Diacylglycerol O-acyltransferase 1 (DGAT1, O75907); Phosphatidate phosphatase LPIN1 (LPIN1, Q14693)

Metabolites:
Adrenoyl-CoA; Arachidonyl-CoA; Coenzyme A; DG(22:0/22:4(7Z,10Z,13Z,16Z)/0:0); Dihydroxyacetone phosphate; Docosanoyl-CoA; Glycerol 3-phosphate; Hydrogen Ion; LPA(22:0/0:0); NAD; NADH; PA(22:0/22:4(7Z,10Z,13Z,16Z)); Phosphate; TG(22:0/22:4(7Z,10Z,13Z,16Z)/20:4(5Z,8Z,11Z,14Z)); Water

References:
PMID 18238778, PMID 21873652, PMID 16214399, PMID 8944226, PMID 24549054, PMID 7772607, PMID 14702039, PMID 17974005